Galactose metabolism in Bartonella tribocorum (strain CIP 105476 / IBS 506)
Subsystem of Path2Models BMID000000140298, a genome-scale metabolic model of Bartonella tribocorum (strain CIP 105476 / IBS 506). It holds 2 reactions and 4 genes.
The model assigns no subsystems; reactions are grouped by the KEGG pathway of their KEGG reaction, so a group may be only a fragment of its pathway. Arrows are two-way because the pipeline did not curate directions.

- alpha-D-glucose 6-phosphate(2-) <=> alpha-D-glucose 1-phosphate(2-) in the intracellular. alpha-D-Glucose 1-phosphate 1,6-phosphomutase (EC 5.4.2.10, 5.4.2.2, 5.4.2.5, 5.4.2.6, 5.4.2.8), encoded by Btr_1724 or MetaCyc_GJEK_1533_MONOMER.
- H(+) + diphosphate(3-) + UDP-D-glucose(2-) <=> H(+) + UTP (3-) + alpha-D-glucose 1-phosphate(2-) in the intracellular. UTP:alpha-D-glucose-1-phosphate uridylyltransferase (EC 2.7.7.9), encoded by Btr_0193 or MetaCyc_GJEK_171_MONOMER.